One subsystem of AGORA2 Salmonella enterica subsp enterica serovar Agona str 23 F 01, a genome-scale metabolic model of Salmonella enterica subsp enterica serovar Agona str 23 F 01, version 2.01: 6 reactions and 14 genes.

1. GTP:alpha-D-glucose-1-phosphate guanylyltransferase
   D-Glucose 1-phosphate + GTP + H+ => GDP-glucose + Diphosphate  (cytosol)
   Genes: SA23_RS18125 or WP_000011576.1

2. CDP-3,6-dideoxy-D-glucose 2-epimerase
   CDP-3,6-dideoxy-D-glucose <=> CDP-3,6-dideoxy-D-mannose  (cytosol)
   Genes: SA23_RS23335

3. ADP:glucose-1-phosphate adenylyltransferase
   ADP + D-Glucose 1-phosphate + H+ <=> ADP alpha-D-glucoside(2-) + phosphate  (cytosol)
   Genes: WP_001092269.1

4. Glucose-1-Phosphate Thymidylyltransferase, EC 2.7.7.24
   dTTP + D-Glucose 1-phosphate + H+ => dTDP-glucose(2-) + Diphosphate  (cytosol)
   Genes: WP_000676080.1 or SA23_RS20650 or SA23_RS23350 or WP_000857531.1

5. DTDPglucose 4, 6-Dehydratase, EC 4.2.1.46
   dTDP-glucose(2-) => dTDP-4-dehydro-6-deoxy-alpha-D-glucose(2-) + H2O  (cytosol)
   Genes: WP_000822143.1 or SA23_RS23345 or SA23_RS20660 or WP_000697849.1

6. ATP:D-ribose-5-phosphate 1-phosphotransferase
   ATP + alpha-D-Ribose 5-phosphate <=> ADP + H+ + D-Ribose 1,5-bisphosphate  (cytosol)
   Genes: SA23_RS17990 or WP_000068097.1

Subsystem: Nucleotide sugar metabolism